One subsystem of R_gnavus (DriesClose/Validation-PaRMMoSaHN), a genome-scale metabolic model of an organism or community that the file does not name: 15 reactions and 3 genes.

1. acetyl-CoA:oxaloacetate C-acetyltransferase (thioester-hydrolysing), EC 2.3.3.3, 2.3.3.16, 2.3.3.1, 4.1.3.7
   H2O + Acetyl-CoA + Oxaloacetate → H+ + CoA + Citrate  (cytosol)
   Genes: BPNJPA_09110

2. citrate hydroxymutase, EC 4.2.1.3, 4.2.1.4
   Citrate ⇌ Isocitrate  (cytosol)
   Genes: BPNJPA_03405

3. Isocitrate:NADP+ oxidoreductase (decarboxylating), EC 1.1.1.42
   NADP + Isocitrate → CO2 + 2-Oxoglutarate + NADPH  (cytosol)
   Genes: BPNJPA_09100

4. Isocitrate:NADP+ oxidoreductase (decarboxylating), EC 1.1.1.42
   NADP + Isocitrate ⇌ H+ + NADPH + Oxalosuccinate  (cytosol)
   Genes: BPNJPA_09100

5. oxalosuccinate carboxy-lyase (2-oxoglutarate-forming), EC 1.1.1.42
   H+ + Oxalosuccinate → CO2 + 2-Oxoglutarate  (cytosol)
   Genes: BPNJPA_09100

6. Isocitrate:NADP+ oxidoreductase, EC 1.1.1.42
   NADP + D-threo-Isocitric acid ⇌ H+ + NADPH + Oxalosuccinate  (cytosol)
   Genes: BPNJPA_09100

7. Isocitrate:NADP+ oxidoreductase, EC 1.1.1.42
   NADP + D-erythro-Isocitric acid ⇌ H+ + NADPH + Oxalosuccinate  (cytosol)
   Genes: BPNJPA_09100

8. isocitrate hydro-lyase (cis-aconitate-forming), EC 4.2.1.3, 4.2.1.4
   Isocitrate ⇌ H2O + cis-Aconitate  (cytosol)
   Genes: BPNJPA_03405

9. citrate hydro-lyase (cis-aconitate-forming), EC 4.2.1.3, 4.2.1.4
   Citrate ⇌ H2O + cis-Aconitate  (cytosol)
   Genes: BPNJPA_03405

10. isocitrate hydro-lyase (cis-aconitate-forming), EC 4.2.1.3, 4.2.1.4
   D-threo-Isocitric acid ⇌ H2O + cis-Aconitate  (cytosol)
   Genes: BPNJPA_03405

11. isocitrate hydro-lyase (cis-aconitate-forming), EC 4.2.1.3, 4.2.1.4
   D-erythro-Isocitric acid ⇌ H2O + cis-Aconitate  (cytosol)
   Genes: BPNJPA_03405

12. citrate hydroxymutase, EC 4.2.1.3, 4.2.1.4
   Citrate ⇌ D-threo-Isocitric acid  (cytosol)
   Genes: BPNJPA_03405

13. Isocitrate:NADP+ oxidoreductase (decarboxylating), EC 1.1.1.42
   NADP + D-threo-Isocitric acid → CO2 + 2-Oxoglutarate + NADPH  (cytosol)
   Genes: BPNJPA_09100

14. citrate hydroxymutase, EC 4.2.1.3, 4.2.1.4
   Citrate ⇌ D-erythro-Isocitric acid  (cytosol)
   Genes: BPNJPA_03405

15. Isocitrate:NADP+ oxidoreductase (decarboxylating), EC 1.1.1.42
   NADP + D-erythro-Isocitric acid → CO2 + 2-Oxoglutarate + NADPH  (cytosol)
   Genes: BPNJPA_09100

Subsystem: TCA cycle VII (acetate-producers)